Pathway: Cationic antimicrobial peptide (CAMP) resistance - Brucella suis VBI22
KEGG pathway bsv01503
Organism: Brucella suis VBI22 (Prokaryotes > Bacteria > Alphaproteobacteria > Brucella)
Derived from the reference map by orthology, which does not show that the pathway is active here.
Class: Human Diseases > Drug resistance: antimicrobial

## Interactions and regulation (reference wiring, genes placed by orthology)
BSVBI22_A0277 [acrA] group (BSVBI22_A0277 [acrA], BSVBI22_A0292 [acrA], BSVBI22_A1085 [acrA], BSVBI22_B0331 [acrA]) binds BSVBI22_A0278 [acrB] group (BSVBI22_A0278 [acrB], BSVBI22_A0293 [acrB], BSVBI22_A1084 [acrB], BSVBI22_B0330 [acrB]).
The complex of BSVBI22_A0277 [acrA] group + BSVBI22_A0278 [acrB] group binds BSVBI22_A0941 [tolC].
lpxA activates KDO2-lipid A.

## Genes
BSVBI22_A1944: hypothetical protein [K03760; EC 2.7.8.43]
BSVBI22_A0911: N-acetylmuramoyl-L-alanine amidase [K01448; EC 3.5.1.28]
BSVBI22_A0050: putative lipoprotein [K19236]
BSVBI22_A0139: putative lipoprotein [K19236]
BSVBI22_A0560: hypothetical protein [K19236]
BSVBI22_A1132: hypothetical protein [K19236]
BSVBI22_B0180: hypothetical protein [K19236]
BSVBI22_A0607: serine protease [K04771; EC 3.4.21.107]
BSVBI22_A1388: serine protease Do, putative [K04771; EC 3.4.21.107]
BSVBI22_A0277: transporter, putative [K03585]
BSVBI22_A0292: HlyD family secretion protein [K03585]
BSVBI22_A1085: hypothetical protein [K03585]
BSVBI22_B0331: HlyD family secretion protein [K03585]
BSVBI22_A0278: AcrB/AcrD/AcrF multidrug efflux protein [K18138]
BSVBI22_A0293: hydrophobe/amphiphile efflux-1 family protein [K18138]
BSVBI22_A1084: AcrB/AcrD/AcrF multidrug efflux protein [K18138]
BSVBI22_B0330: hydrophobe/amphiphile efflux-1 family protein [K18138]
BSVBI22_A0941: outer membrane efflux family protein [K12340]
lpxA (BSVBI22_A1147): UDP-N-acetylglucosamine acyltransferase [K00677; EC 2.3.1.129]
BSVBI22_B0579: hypothetical protein [K14205; EC 2.3.2.3]
